Ubiquinone and other terpenoid-quinone biosynthesis in Parvimonas micra
Subsystem of KBase model GCF_000800295.1, a genome-scale metabolic model of Parvimonas micra. It holds 13 reactions and 1 gene.
The model file names no subsystems; reactions are grouped by the subsystem or pathway that their identifiers have in BiGG, VMH, KEGG or MetaCyc, so a group may be only a fragment of its pathway.

1. L-Tyrosine:2-oxoglutarate aminotransferase (rxn00527_c0), EC 2.6.1.1, 2.6.1.5, 2.6.1.57
   2-Oxoglutarate + L-Tyrosine <-> L-Glutamate + p-hydroxyphenylpyruvate  (cytosol)
   Genes: NW74_RS03900
   KEGG R00734

2. 4-Hydroxyphenylpyruvate:oxygen oxidoreductase (hydroxylating,decarboxylating) (rxn01827_c0), EC 1.13.11.27
   CO2 + Homogentisate -> O2 + p-hydroxyphenylpyruvate  (cytosol)
   KEGG R02521

3. chorismate pyruvate-lyase (4-hydroxybenzoate-forming) (rxn00966_c0), EC 4.1.3.40
   Pyruvate + 4-Hydroxybenzoate -> Chorismate  (cytosol)
   KEGG R01302

4. Chorismate hydroxymutase (rxn01258_c0), EC 5.4.4.2, 5.4.99.6
   Chorismate -> Isochorismate  (cytosol)
   KEGG R01717

5. rxn03397_c0, EC 2.1.1.201
   S-Adenosyl-L-methionine + 2-Octaprenyl-6-methoxy-1,4-benzoquinone -> S-Adenosyl-homocysteine + H+ + 2-Octaprenyl-3-methyl-6-methoxy-1,4-benzoquinone  (cytosol)
   KEGG R04990

6. 2-Octaprenyl-3-methyl-6-methoxy-1,4-benzoquinone ,NADPH2:oxygen oxidoreductase (rxn04139_c0), EC 1.14.13.-
   NADPH + O2 + H+ + 2-Octaprenyl-3-methyl-6-methoxy-1,4-benzoquinone -> H2O + NADP + 2-Octaprenyl-3-methyl-5-hydroxy-6-methoxy-1,4-benzoquinone  (cytosol)
   KEGG R06146

7. 3-demethylubiquinone-9 3-o-methyltransferase (rxn11946_c0), EC 2.1.1.64
   S-Adenosyl-L-methionine + 2-Octaprenyl-3-methyl-5-hydroxy-6-methoxy-1,4-benzoquinone -> S-Adenosyl-homocysteine + H+ + Ubiquinone-8  (cytosol)
   KEGG R05614

8. S-adenosyl-L-methionine:3-(all-trans-octaprenyl)benzene-1,2-diol 2-O-methyltransferase (rxn03395_c0), EC 2.1.1.222
   S-Adenosyl-L-methionine + 2-Octaprenyl-6-hydroxyphenol -> S-Adenosyl-homocysteine + H+ + 2-Octaprenyl-6-methoxyphenol  (cytosol)
   KEGG R04988

9. (1R,6R)-6-hydroxy-2-succinylcyclohexa-2,4-diene-1-carboxylate hydrolyase (2-succinylbenzoate-forming) (rxn02832_c0), EC 4.2.1.113
   SHCHC -> H2O + Succinylbenzoate  (cytosol)
   KEGG R04031

10. O-Succinylbenzoate:CoA ligase (AMP-forming) (rxn02831_c0), EC 6.2.1.26
   ATP + CoA + Succinylbenzoate -> PPi + AMP + H+ + Succinylbenzoyl-CoA  (cytosol)
   KEGG R04030

11. O-Succinylbenzoyl-CoA 1,4-dihydroxy-2-naphthoate-lyase (rxn02898_c0), EC 4.1.3.36
   Succinylbenzoyl-CoA -> CoA + 1-4-Dihydroxy-2-naphthoate  (cytosol)
   KEGG R04150

12. all-trans-octaprenyl-diphosphate:4-hydroxybenzoate 3-octaprenyltransferase (rxn03893_c0), EC 2.5.1.-, 2.5.1.39
   4-Hydroxybenzoate + Farnesylfarnesylgeraniol -> PPi + H+ + 3-Octaprenyl-4-hydroxybenzoate  (cytosol)
   KEGG R05615

13. 3-octaprenyl-4-hydroxybenzoate carboxy-lyase (rxn03393_c0), EC 4.1.1.-
   H+ + 3-Octaprenyl-4-hydroxybenzoate -> CO2 + 2-Octaprenylphenol  (cytosol)
   KEGG R04986